A KEGG organism pathway
Organism: Bacillus amyloliquefaciens TA208 (Prokaryotes > Bacteria > Bacilli > Bacillus)
The steps and any description are KEGG's general ones. This genome's genes are matched to them by orthology.

Reaction sequence 1 (genes listed for only part of it)
Step 1: Tetrahydrofolate <=> 5,10-Methylenetetrahydrofolate. 5,10-Methylenetetrahydrofolate + Glycine + H2O <=> Tetrahydrofolate + L-Serine (R00945, EC 2.1.2.1). Catalysed by glycine hydroxymethyltransferase: glyA (BAMTA208_18690).
Step 2: 5,10-Methylenetetrahydrofolate <=> 5,10-Methenyltetrahydrofolate. 5,10-Methylenetetrahydrofolate + NADP+ <=> 5,10-Methenyltetrahydrofolate + NADPH (R01220, EC 1.5.1.5). Catalysed by methylenetetrahydrofolate dehydrogenase (NADP+) / methenyltetrahydrofolate cyclohydrolase: folD (BAMTA208_12500).
Step 3: 5,10-Methenyltetrahydrofolate <=> 10-Formyltetrahydrofolate. 5,10-Methenyltetrahydrofolate + H2O <=> 10-Formyltetrahydrofolate + H+ (R01655, EC 3.5.4.9). Catalysed by methylenetetrahydrofolate dehydrogenase (NADP+) / methenyltetrahydrofolate cyclohydrolase: folD.
Step 4: 10-Formyltetrahydrofolate <=> Tetrahydrofolate. Reaction R00943. No gene is listed for this step.

Further reactions
- 5-Methyltetrahydrofolate <=> Tetrahydrofolate. 5-Methyltetrahydrofolate + L-Homocysteine <=> Tetrahydrofolate + L-Methionine (R00946, EC 2.1.1.13). Catalysed by methionine synthase / methylenetetrahydrofolate reductase (NADH): yitJ (BAMTA208_05120).
- Tetrahydrofolate <=> 5,10-Methylenetetrahydrofolate. [Protein]-S8-aminomethyldihydrolipoyllysine + Tetrahydrofolate <=> Dihydrolipoylprotein + 5,10-Methylenetetrahydrofolate + Ammonia (R04125, EC 2.1.2.10). Catalysed by glycine cleavage system T protein (aminomethyltransferase): gcvT (BAMTA208_12630).
- 5,10-Methylenetetrahydrofolate <=> Dihydrofolate. dUMP + 5,10-Methylenetetrahydrofolate <=> Dihydrofolate + dTMP (R02101, EC 2.1.1.45). Catalysed by thymidylate synthase: thyB (BAMTA208_07085), thyA (BAMTA208_06885).
- Dihydrofolate <=> Tetrahydrofolate. Tetrahydrofolate + NAD+ <=> Dihydrofolate + NADH + H+ (R00936, EC 1.5.1.3). Catalysed by dihydrofolate reductase: dfrA (BAMTA208_07090), BAMTA208_06890.
- Dihydrofolate <=> Tetrahydrofolate. Tetrahydrofolate + NADP+ <=> Dihydrofolate + NADPH + H+ (R00939, EC 1.5.1.3). Catalysed by dihydrofolate reductase: dfrA, BAMTA208_06890.
- 5,10-Methylenetetrahydrofolate => 5-Methyltetrahydrofolate. 5-Methyltetrahydrofolate + NAD+ <=> 5,10-Methylenetetrahydrofolate + NADH + H+ (R07168, EC 1.5.1.54). Catalysed by methionine synthase / methylenetetrahydrofolate reductase (NADH): yitJ.
- 5,10-Methenyltetrahydrofolate => Folinic acid. Folinic acid <=> 5,10-Methenyltetrahydrofolate + H2O (R02300, EC 2.1.2.10). Catalysed by glycine cleavage system T protein (aminomethyltransferase): gcvT.
- Folinic acid => 5,10-Methenyltetrahydrofolate. ATP + Folinic acid + H+ <=> ADP + Orthophosphate + 5,10-Methenyltetrahydrofolate (R02301, EC 6.3.3.2). Catalysed by 5-formyltetrahydrofolate cyclo-ligase: yqgN (BAMTA208_12790).
- 5,10-Methenyltetrahydrofolate => Tetrahydrofolate. 5'-Phosphoribosylglycinamide + 5,10-Methenyltetrahydrofolate + H2O <=> 5'-Phosphoribosyl-N-formylglycinamide + Tetrahydrofolate (R04326, EC 2.1.2.2). Catalysed by phosphoribosylglycinamide formyltransferase 1: purN (BAMTA208_03025).
- 10-Formyltetrahydrofolate => Tetrahydrofolate. 10-Formyltetrahydrofolate + H2O <=> Formate + Tetrahydrofolate (R00944, EC 3.5.1.10). Catalysed by formyltetrahydrofolate deformylase: purU (BAMTA208_10590).
- 10-Formyltetrahydrofolate => Tetrahydrofolate. L-Methionyl-tRNA + 10-Formyltetrahydrofolate <=> Tetrahydrofolate + N-Formylmethionyl-tRNA (R03940, EC 2.1.2.9). Catalysed by methionyl-tRNA formyltransferase: fmt (BAMTA208_09280).
- 10-Formyltetrahydrofolate <=> Tetrahydrofolate. 10-Formyltetrahydrofolate + 5'-Phosphoribosylglycinamide <=> Tetrahydrofolate + 5'-Phosphoribosyl-N-formylglycinamide (R04325, EC 2.1.2.2). Catalysed by phosphoribosylglycinamide formyltransferase 1: purN.
- 10-Formyltetrahydrofolate <=> Tetrahydrofolate. 10-Formyltetrahydrofolate + 1-(5'-Phosphoribosyl)-5-amino-4-imidazolecarboxamide <=> Tetrahydrofolate + 1-(5'-Phosphoribosyl)-5-formamido-4-imidazolecarboxamide (R04560, EC 2.1.2.3). Catalysed by phosphoribosylaminoimidazolecarboxamide formyltransferase / IMP cyclohydrolase: purH (BAMTA208_03030).
- Folate => Tetrahydrofolate. Tetrahydrofolate + 2 NAD+ <=> Folate + 2 NADH + 2 H+ (R00937, EC 1.5.1.3). Catalysed by dihydrofolate reductase: dfrA, BAMTA208_06890.
- Folate => Tetrahydrofolate. Tetrahydrofolate + 2 NADP+ <=> Folate + 2 NADPH + 2 H+ (R00940, EC 1.5.1.3). Catalysed by dihydrofolate reductase: dfrA, BAMTA208_06890.
- Folate <=> Dihydrofolate. Dihydrofolate + NAD+ <=> Folate + NADH + H+ (R02235, EC 1.5.1.3). Catalysed by dihydrofolate reductase: dfrA, BAMTA208_06890.
- Folate <=> Dihydrofolate. Dihydrofolate + NADP+ <=> Folate + NADPH + H+ (R02236, EC 1.5.1.3). Catalysed by dihydrofolate reductase: dfrA, BAMTA208_06890.

Name of this pathway: One carbon pool by folate - Bacillus amyloliquefaciens TA208
KEGG pathway baz00670
Class: Metabolism > Metabolism of cofactors and vitamins

Modules complete in this genome
- Tetrahydrofolate biosynthesis, GTP => THF (M00126)
- Betaine biosynthesis, choline => betaine (M00555)
- Glycine cleavage system (M00621)
